SRR9220522.asm1 (Gibbons-Lab/2021_microbiome_course_data): Inositol phosphate metabolism
Organism: an organism or community that the file does not name
3 reactions and 2 genes.
The model file names no subsystems; reactions are grouped by the subsystem or pathway that their identifiers have in BiGG, VMH, KEGG or MetaCyc, so a group may be only a fragment of its pathway.

1. Myo Inositol 1 phosphate synthase (MI1PS), EC 5.5.1.4
   D-Glucose 6-phosphate => 1D-myo-Inositol 1-phosphate  (cytosol)
   Genes: k141_19_189

2. 1D-myo-inositol-3-phosphate lyase (isomerizing) (MI3PS), EC 5.5.1.4
   D-Glucose 6-phosphate <=> 1D-myo-Inositol 3-phosphate  (cytosol)
   Genes: k141_19_189

3. 1D-myo-Inositol 3-phosphate phosphohydrolase (MI3PP), EC 3.1.3.25
   H2O + 1D-myo-Inositol 3-phosphate => Myo-Inositol + Phosphate  (cytosol)
   Genes: k141_10_93

Genes: k141_19_189, k141_10_93